One subsystem of Lactobacillus apodemi DSM 16634 = JCM 16172 (Tjmoutinho/Lactobacillus), a genome-scale metabolic model of Ligilactobacillus apodemi DSM 16634 = JCM 16172: 16 reactions and 17 genes.
The model file names no subsystems; reactions are grouped by the subsystem or pathway that their identifiers have in BiGG, VMH, KEGG or MetaCyc, so a group may be only a fragment of its pathway.

1. N-Acetylneuraminate pyruvate-lyase (N-acetyl-D-mannosamine-forming), EC 2.7.1.59, 4.1.3.3, 4.2.1.66
   Neu5Ac <-> Pyruvate + N-Acetyl-D-mannosamine  (cytosol)
   Genes: 1423724_._4_._peg_._1053 or 1423724_._4_._peg_._1053

2. ATP:N-acyl-D-mannosamine 6-phosphotransferase, EC 2.7.1.60
   ATP + N-Acetyl-D-mannosamine <-> ADP + H+ + N-Acetylmannosamine 6-phosphate  (cytosol)
   Genes: 1423724_._4_._peg_._1052

3. N-Acetyl-D-glucosamine 6-phosphate 2-epimerase, EC 5.1.3.9
   N-Acetyl-D-glucosamine 6-phosphate <-> N-Acetylmannosamine 6-phosphate  (cytosol)
   Genes: 1423724_._4_._peg_._1054 or 1423724_._4_._peg_._472

4. CDP-3,6-dideoxy-D-glucose 2-epimerase, EC 5.1.3.10
   CDPparatose <-> CDPtyvelose  (cytosol)
   Genes: 1423724_._4_._peg_._158

5. N-Acetyl-D-glucosamine 1-phosphate 1,6-phosphomutase, EC 5.4.2.3
   N-Acetyl-D-glucosamine 6-phosphate <-> N-Acetyl-D-glucosamine1-phosphate  (cytosol)
   Genes: 1423724_._4_._peg_._500

6. UTP:N-acetyl-alpha-D-glucosamine-1-phosphate uridylyltransferase, EC 2.7.7.23
   UTP + N-Acetyl-D-glucosamine1-phosphate <-> PPi + UDP-N-acetylglucosamine  (cytosol)
   Genes: (1423724_._4_._peg_._628 and 1423724_._4_._peg_._628) or 1423724_._4_._peg_._2072

7. UDP-N-acetyl-D-glucosamine 2-epimerase, EC 3.2.1.183, 5.1.3.14
   H2O + UDP-N-acetylglucosamine -> UDP + N-Acetyl-D-mannosamine  (cytosol)
   Genes: 1423724_._4_._peg_._158

8. UDP-N-acetyl-D-glucosamine 4-epimerase, EC 5.1.3.2, 5.1.3.7
   UDP-N-acetylglucosamine <-> UDP-N-acetyl-D-galactosamine  (cytosol)
   Genes: 1423724_._4_._peg_._455

9. UDP-N-acetyl-D-glucosamine 2-epimerase, EC 5.1.3.14
   UDP-N-acetylglucosamine <-> UDP-N-acetyl-D-mannosamine  (cytosol)
   Genes: 1423724_._4_._peg_._158

10. Phosphoenolpyruvate:UDP-N-acetyl-D-glucosamine 1-carboxyvinyl-transferase, EC 2.5.1.7
   UDP-N-acetylglucosamine + Phosphoenolpyruvate <-> Phosphate + UDP-N-acetylglucosamine enolpyruvate  (cytosol)
   Genes: 1423724_._4_._peg_._1553 or 1423724_._4_._peg_._650

11. UDP-N-acetylmuramate:NADP+ oxidoreductase, EC 1.1.1.158, 1.3.1.98
   NADP + UDP-MurNAc <-> NADPH + H+ + UDP-N-acetylglucosamine enolpyruvate  (cytosol)
   Genes: 1423724_._4_._peg_._2080

12. N-Acetyl-D-glucosamine-6-phosphate amidohydrolase, EC 3.5.1.25
   H2O + N-Acetyl-D-glucosamine 6-phosphate <-> Acetate + D-Glucosamine phosphate  (cytosol)
   Genes: 1423724_._4_._peg_._124

13. D-glucosamine-6-phosphate aminohydrolase (ketol isomerizing), EC 3.5.99.6
   H2O + D-Glucosamine phosphate -> NH3 + D-fructose-6-phosphate  (cytosol)
   Genes: 1423724_._4_._peg_._471

14. D-Glucosamine 1-phosphate 1,6-phosphomutase, EC 5.4.2.10
   D-Glucosamine1-phosphate <-> D-Glucosamine phosphate  (cytosol)
   Genes: 1423724_._4_._peg_._2076 or 1423724_._4_._peg_._804

15. Acetyl-CoA:D-glucosamine-1-phosphate N-acetyltransferase, EC 2.3.1.157
   Acetyl-CoA + D-Glucosamine1-phosphate -> CoA + H+ + N-Acetyl-D-glucosamine1-phosphate  (cytosol)
   Genes: 1423724_._4_._peg_._628 and 1423724_._4_._peg_._628

16. ATP:D-galacturonate 1-phosphotransferase, EC 2.7.1.44
   ATP + D-Galacturonate <-> ADP + H+ + D-Galacturonate 1-phosphate  (cytosol)
   Genes: 1423724_._4_._peg_._1046

Genes: 1423724_._4_._peg_._1053, 1423724_._4_._peg_._158, 1423724_._4_._peg_._455, 1423724_._4_._peg_._500, 1423724_._4_._peg_._124, 1423724_._4_._peg_._1052, 1423724_._4_._peg_._471, 1423724_._4_._peg_._1054, 1423724_._4_._peg_._472, 1423724_._4_._peg_._2080, 1423724_._4_._peg_._1553, 1423724_._4_._peg_._650, 1423724_._4_._peg_._628, 1423724_._4_._peg_._1046, 1423724_._4_._peg_._2076, 1423724_._4_._peg_._804, 1423724_._4_._peg_._2072

Subsystem: Amino sugar and nucleotide sugar metabolism